One subsystem of KBase model GCF_001702135.1, a genome-scale metabolic model of Fructilactobacillus lindneri: 3 reactions.
The model file names no subsystems; reactions are grouped by the subsystem or pathway that their identifiers have in BiGG, VMH, KEGG or MetaCyc, so a group may be only a fragment of its pathway.

1. 1,4-dihydroxy-2-naphthoate octaprenyltransferase, EC 2.5.1.74
   1-4-Dihydroxy-2-naphthoate + Farnesylfarnesylgeraniol → CO2 + PPi + 2-Demethylmenaquinol 8  (cytosol)

2. S-adenosylmethione:2-demthylmenaquinole methyltransferase (menaquinone 8), EC 2.1.1.163
   S-Adenosyl-L-methionine + 2-Demethylmenaquinol 8 → S-Adenosyl-homocysteine + H+ + Menaquinol 8  (cytosol)

3. GTP 7,8-8,9-dihydrolase, EC 3.5.4.16
   H2O + GTP → Formate + H+ + 7,8-Dihydroneopterin 3'-triphosphate  (cytosol)

Subsystem: superpathway of chorismate metabolism